One subsystem of modelPP_galactosidase (edkerk/pcSecYeastSpecies), a genome-scale metabolic model of Komagataella phaffii GS115: 6212 reactions and 186 genes (part 7 of 29).
The model file names no subsystems; reactions are grouped by the subsystem or pathway that their identifiers have in BiGG, VMH, KEGG or MetaCyc, so a group may be only a fragment of its pathway.

1530. PAS chr1-1 0420 M9 ERADM sec Sbh1p Sss1p Ssh1p Cdc48p Ubx2p Ufd1p Npl4p complex
   8 Ubiquitin_for_Transfer [cytoplasm] + PAS_chr1-1_0420_M9_misf_G5 [endoplasmic reticulum] → 8 Ubiquitin [cytoplasm] + PAS_chr1-1_0420_M9_misf_G6 [cytoplasm]

1531. PAS chr1-1 0420 M9 ERAD sec Dsk2p Rad23p Png1p Uba1p complex
   PAS_chr1-1_0420_M9_misf_G6 [cytoplasm] → 2 N-Acetyl-D-glucosamine 1-phosphate [cytoplasm] + 7 D-Mannose [endoplasmic reticulum] + PAS_chr1-1_0420_misfolding [cytoplasm]

1532. PAS_chr1-1_0420_M8_COPII_common_ERGLA_Sec12p_Sar1p_Sec23p_Sec24p_Erv29p COPII formation
   PAS_chr1-1_0420_M8_COP_coated [endoplasmic reticulum] → PAS_chr1-1_0420_M8_COP_coated [cytoplasm]

1533. PAS_chr1-1_0420_M8_COPII_common_ERGLA_Ypt1p_Uso1p_bug1p_Bet3p_Bet5p_Trs20p_Trs23p_Trs31p_Trs33p COPII fusion
   H2O [cytoplasm] + GTP [cytoplasm] + PAS_chr1-1_0420_M8_COP_coated [cytoplasm] → H+ [cytoplasm] + Phosphate [cytoplasm] + GDP [cytoplasm] + PAS_chr1-1_0420_M8 [Golgi]

1534. PAS chr1-1 0420 M8 GNG G4 mature GLER COPI formation Arf1p Gea2p Rer1p Erd2p Cop1p Sec26p Sec27p Sec21p Ret2p Sec28p Ret3p
   2 H2O [cytoplasm] + 2 GTP [cytoplasm] + PAS_chr1-1_0420_M8_GNG_G4_mature [Golgi] → 2 H+ [cytoplasm] + 2 Phosphate [cytoplasm] + 2 GDP [cytoplasm] + PAS_chr1-1_0420_M8_GNG_G4_mature_COPI_G1 [cytoplasm]

1535. PAS chr1-1 0420 M8 GNG G4 mature GLER COPI uncoating and fission Rer1p Ret2p Cop1p Sec27p Sec21p Bet1p
   PAS_chr1-1_0420_M8_GNG_G4_mature_COPI_G1 [cytoplasm] → PAS_chr1-1_0420_mature [endoplasmic reticulum]

1536. PAS_chr1-1_0420_M8_GNG_G4_mature_GLER3_final demand
   PAS_chr1-1_0420_mature [endoplasmic reticulum] → PAS_chr1-1_0420_folding [endoplasmic reticulum membrane]

1537. PSERSm_PP_no_1_fwd_complex_formation
   PAS_chr1-1_0420_folding [endoplasmic reticulum membrane] → PSERSm_PP_no_1_fwd_complex [cytoplasm]

1538. PSERS_PP_no_1_fwd_complex_formation
   PAS_chr1-1_0420_folding [endoplasmic reticulum membrane] → PSERS_PP_no_1_fwd_complex [cytoplasm]

1539. PAS_chr1-1_0428_Post_translation_PSTA_sec_BIP_NEFS_complex
   27 H2O [cytoplasm] + 27 ATP [cytoplasm] + PAS_chr1-1_0428_translocate_3 [cytoplasm] → 27 H+ [cytoplasm] + 27 Phosphate [cytoplasm] + 27 ADP [cytoplasm] + PAS_chr1-1_0428 [endoplasmic reticulum]

1540. PAS_chr1-1_0428_Signal peptidase
   H2O [cytoplasm] + PAS_chr1-1_0428_translocate_3 [cytoplasm] → PAS_chr1-1_0428 [endoplasmic reticulum] + PAS_chr1-1_0428_sp [endoplasmic reticulum]

1541. PAS_chr1-1_0428_export sp to cytosol
   PAS_chr1-1_0428_sp [endoplasmic reticulum] → PAS_chr1-1_0428_sp [cytoplasm]

1542. PAS_chr1-1_0428_M9_Survaliancecplx formation of misfoled protein_Yos9p_Hrd1p_Hrd3p
   8 Ubiquitin_for_Transfer [cytoplasm] + PAS_chr1-1_0428_M9_misf_G5 [endoplasmic reticulum] → 8 Ubiquitin [cytoplasm] + PAS_chr1-1_0428_M9_misf_G6 [cytoplasm]

1543. PAS chr1-1 0428 M9 ERAD sec Dsk2p Rad23p Png1p Uba1p complex
   PAS_chr1-1_0428_M9_misf_G6 [cytoplasm] → 4 N-Acetyl-D-glucosamine 1-phosphate [cytoplasm] + 14 D-Mannose [endoplasmic reticulum] + PAS_chr1-1_0428_misfolding [cytoplasm]

1544. PAS_chr1-1_0428_M8_COPII_common_ERGLA_Sec12p_Sar1p_Sec23p_Sec24p_Erv29p COPII formation
   PAS_chr1-1_0428_M8_COP_coated [endoplasmic reticulum] → PAS_chr1-1_0428_M8_COP_coated [cytoplasm]

1545. PAS_chr1-1_0428_M8_COPII_common_ERGLA_Ypt1p_Uso1p_bug1p_Bet3p_Bet5p_Trs20p_Trs23p_Trs31p_Trs33p COPII fusion
   H2O [cytoplasm] + GTP [cytoplasm] + PAS_chr1-1_0428_M8_COP_coated [cytoplasm] → H+ [cytoplasm] + Phosphate [cytoplasm] + GDP [cytoplasm] + PAS_chr1-1_0428_M8 [Golgi]

1546. PAS chr1-1 0428 M8 GNG G4 mature LDSV Arf1p Sec3p Sec5p Sec6p Sec8p Sec10p Sec15p Exo70p Exo84p Sec4p Chc1p Clc1p
   H2O [cytoplasm] + GTP [cytoplasm] + PAS_chr1-1_0428_M8_GNG_G4_mature [Golgi] → H+ [cytoplasm] + Phosphate [cytoplasm] + GDP [cytoplasm] + PAS_chr1-1_0428_folding [cell envelope]

1547. NTP1_no_9_fwd_complex_formation
   PAS_chr1-1_0428_folding [cell envelope] → NTP1_no_9_fwd_complex [cytoplasm]

1548. Importing PAS_chr1-1_0432 into m
   PAS_chr1-1_0432_peptide [cytoplasm] → PAS_chr1-1_0432_peptide [mitochondrion]

1549. export PAS_chr1-1_0432 subunit from m
   PAS_chr1-1_0432_subunit [mitochondrion] → PAS_chr1-1_0432_subunit [cytoplasm]

1550. export PAS_chr1-1_0432 subunit from m
   PAS_chr1-1_0432_subunit [mitochondrion] → PAS_chr1-1_0432_subunit [cytoplasm]

1551. PAS_chr1-1_0447_Post_translation_PSTA_sec_BIP_NEFS_complex
   9 H2O [cytoplasm] + 9 ATP [cytoplasm] + PAS_chr1-1_0447_translocate_3 [cytoplasm] → 9 H+ [cytoplasm] + 9 Phosphate [cytoplasm] + 9 ADP [cytoplasm] + PAS_chr1-1_0447 [endoplasmic reticulum]

1552. PAS_chr1-1_0447_Signal peptidase
   H2O [cytoplasm] + PAS_chr1-1_0447_translocate_3 [cytoplasm] → PAS_chr1-1_0447 [endoplasmic reticulum] + PAS_chr1-1_0447_sp [endoplasmic reticulum]

1553. PAS_chr1-1_0447_export sp to cytosol
   PAS_chr1-1_0447_sp [endoplasmic reticulum] → PAS_chr1-1_0447_sp [cytoplasm]

1554. PAS_chr1-1_0447_DSB_OG_M1_M9_Survaliancecplx formation of misfoled protein_Yos9p_Hrd1p_Hrd3p
   8 Ubiquitin_for_Transfer [cytoplasm] + PAS_chr1-1_0447_DSB_OG_M1_M9_misf_G5 [endoplasmic reticulum] → 8 Ubiquitin [cytoplasm] + PAS_chr1-1_0447_DSB_OG_M1_M9_misf_G6 [cytoplasm]

1555. PAS chr1-1 0447 DSB OG M1 M9 ERAD sec Dsk2p Rad23p Png1p Uba1p complex
   PAS_chr1-1_0447_DSB_OG_M1_M9_misf_G6 [cytoplasm] → 2 N-Acetyl-D-glucosamine 1-phosphate [cytoplasm] + 9 D-Mannose [endoplasmic reticulum] + PAS_chr1-1_0447_misfolding [cytoplasm]

1556. PAS_chr1-1_0447_DSB_OG_M1_M8_COPII_common_ERGLA_Sec12p_Sar1p_Sec23p_Sec24p_Erv29p COPII formation
   PAS_chr1-1_0447_DSB_OG_M1_M8_COP_coated [endoplasmic reticulum] → PAS_chr1-1_0447_DSB_OG_M1_M8_COP_coated [cytoplasm]

1557. PAS_chr1-1_0447_DSB_OG_M1_M8_COPII_common_ERGLA_Ypt1p_Uso1p_Bet3p_Bet5p_Trs20p_Trs23p_Trs31p_Trs33p COPII fusion
   H2O [cytoplasm] + GTP [cytoplasm] + PAS_chr1-1_0447_DSB_OG_M1_M8_COP_coated [cytoplasm] → H+ [cytoplasm] + Phosphate [cytoplasm] + GDP [cytoplasm] + PAS_chr1-1_0447_DSB_OG_M1_M8 [Golgi]

1558. PAS chr1-1 0447 DSB OG M1 M8 GNG G4 GOG G1 mature transportFromGolgiToOthercompartment
   PAS_chr1-1_0447_DSB_OG_M1_M8_GNG_G4_GOG_G1_mature [Golgi] → PAS_chr1-1_0447_folding [cytoplasm]

1559. PAS_chr1-1_0459_Post_translation_PSTA_sec_BIP_NEFS_complex
   7 H2O [cytoplasm] + 7 ATP [cytoplasm] + PAS_chr1-1_0459_translocate_3 [cytoplasm] → 7 H+ [cytoplasm] + 7 Phosphate [cytoplasm] + 7 ADP [cytoplasm] + PAS_chr1-1_0459 [endoplasmic reticulum]

1560. PAS_chr1-1_0459_Signal peptidase
   H2O [cytoplasm] + PAS_chr1-1_0459_translocate_3 [cytoplasm] → PAS_chr1-1_0459 [endoplasmic reticulum] + PAS_chr1-1_0459_sp [endoplasmic reticulum]

1561. PAS_chr1-1_0459_export sp to cytosol
   PAS_chr1-1_0459_sp [endoplasmic reticulum] → PAS_chr1-1_0459_sp [cytoplasm]

1562. PAS chr1-1 0459 GPI G6 ERADM sec Sbh1p Sss1p Ssh1p Cdc48p Ubx2p Ufd1p Npl4p complex
   8 Ubiquitin_for_Transfer [cytoplasm] + PAS_chr1-1_0459_GPI_G6_misf_G5 [endoplasmic reticulum] → 8 Ubiquitin [cytoplasm] + PAS_chr1-1_0459_GPI_G6_misf_G6 [cytoplasm]

1563. PAS_chr1-1_0459_GPI_G6_COPII_GPI_ERGLB_Sec13p_Sec31p_Sec16p_Sed4p_Sec5p_Sec17p COPII formation
   PAS_chr1-1_0459_GPI_G6_GPI_G1_COP [endoplasmic reticulum] → PAS_chr1-1_0459_GPI_G6_GPI_G2_COP [cytoplasm]

1564. PAS_chr1-1_0459_GPI_G6_COPII_GPI_ERGLB_Ypt1p_Uso1p_Bet3p_Bet5p_Trs20p_Trs23p_Trs31p_Trs33p_complex COPII fusion
   H2O [cytoplasm] + GTP [cytoplasm] + PAS_chr1-1_0459_GPI_G6_GPI_G2_COP [cytoplasm] → H+ [cytoplasm] + Phosphate [cytoplasm] + GDP [cytoplasm] + PAS_chr1-1_0459_GPI_G6 [Golgi]

1565. PAS chr1-1 0459 GPI G6 mature GLER COPI formation Arf1p Gea2p Rer1p Erd2p Cop1p Sec26p Sec27p Sec21p Ret2p Sec28p Ret3p
   2 H2O [cytoplasm] + 2 GTP [cytoplasm] + PAS_chr1-1_0459_GPI_G6_mature [Golgi] → 2 H+ [cytoplasm] + 2 Phosphate [cytoplasm] + 2 GDP [cytoplasm] + PAS_chr1-1_0459_GPI_G6_mature_COPI_G1 [cytoplasm]

1566. PAS chr1-1 0459 GPI G6 mature GLER COPI uncoating and fission Rer1p Ret2p Cop1p Sec27p Sec21p Bet1p
   PAS_chr1-1_0459_GPI_G6_mature_COPI_G1 [cytoplasm] → PAS_chr1-1_0459_mature [endoplasmic reticulum]

1567. Importing PAS_chr1-1_0475 into m
   PAS_chr1-1_0475_peptide [cytoplasm] → PAS_chr1-1_0475_peptide [mitochondrion]

1568. export PAS_chr1-1_0475 subunit from m
   PAS_chr1-1_0475_subunit [mitochondrion] → PAS_chr1-1_0475_subunit [cytoplasm]

1569. export PAS_chr1-1_0475 subunit from m
   PAS_chr1-1_0475_subunit [mitochondrion] → PAS_chr1-1_0475_subunit [cytoplasm]

1570. Importing PAS_chr1-1_0484 into m
   PAS_chr1-1_0484_peptide [cytoplasm] → PAS_chr1-1_0484_peptide [mitochondrion]

1571. export PAS_chr1-1_0484 subunit from m
   PAS_chr1-1_0484_subunit [mitochondrion] → PAS_chr1-1_0484_subunit [cytoplasm]

1572. export PAS_chr1-1_0484 subunit from m
   PAS_chr1-1_0484_subunit [mitochondrion] → PAS_chr1-1_0484_subunit [cytoplasm]

1573. PAS_chr1-1_0498_Post_translation_PSTA_sec_BIP_NEFS_complex
   7 H2O [cytoplasm] + 7 ATP [cytoplasm] + PAS_chr1-1_0498_translocate_3 [cytoplasm] → 7 H+ [cytoplasm] + 7 Phosphate [cytoplasm] + 7 ADP [cytoplasm] + PAS_chr1-1_0498 [endoplasmic reticulum]

1574. PAS_chr1-1_0498_Signal peptidase
   H2O [cytoplasm] + PAS_chr1-1_0498_translocate_3 [cytoplasm] → PAS_chr1-1_0498 [endoplasmic reticulum] + PAS_chr1-1_0498_sp [endoplasmic reticulum]

1575. PAS_chr1-1_0498_export sp to cytosol
   PAS_chr1-1_0498_sp [endoplasmic reticulum] → PAS_chr1-1_0498_sp [cytoplasm]

1576. PAS chr1-1 0498 OG M1 ERADM sec Sbh1p Sss1p Ssh1p Cdc48p Ubx2p Ufd1p Npl4p complex
   8 Ubiquitin_for_Transfer [cytoplasm] + PAS_chr1-1_0498_OG_M1_misf_G5 [endoplasmic reticulum] → 8 Ubiquitin [cytoplasm] + PAS_chr1-1_0498_OG_M1_misf_G6 [cytoplasm]

1577. PAS chr1-1 0498 OG M1 ERAD sec Dsk2p Rad23p Png1p Uba1p complex
   PAS_chr1-1_0498_OG_M1_misf_G6 [cytoplasm] → D-Mannose [endoplasmic reticulum] + PAS_chr1-1_0498_misfolding [cytoplasm]

1578. PAS_chr1-1_0498_OG_M1_COPII_common_ERGLA_Sec12p_Sar1p_Sec23p_Sec24p_Erv29p COPII formation
   PAS_chr1-1_0498_OG_M1_COP_coated [endoplasmic reticulum] → PAS_chr1-1_0498_OG_M1_COP_coated [cytoplasm]

1579. PAS_chr1-1_0498_OG_M1_COPII_common_ERGLA_Ypt1p_Uso1p_bug1p_Bet3p_Bet5p_Trs20p_Trs23p_Trs31p_Trs33p COPII fusion
   H2O [cytoplasm] + GTP [cytoplasm] + PAS_chr1-1_0498_OG_M1_COP_coated [cytoplasm] → H+ [cytoplasm] + Phosphate [cytoplasm] + GDP [cytoplasm] + PAS_chr1-1_0498_OG_M1 [Golgi]

1580. PAS chr1-1 0498 OG M1 GOG G1 mature GLER COPI formation Arf1p Gea2p Rer1p Erd2p Cop1p Sec26p Sec27p Sec21p Ret2p Sec28p Ret3p
   2 H2O [cytoplasm] + 2 GTP [cytoplasm] + PAS_chr1-1_0498_OG_M1_GOG_G1_mature [Golgi] → 2 H+ [cytoplasm] + 2 Phosphate [cytoplasm] + 2 GDP [cytoplasm] + PAS_chr1-1_0498_OG_M1_GOG_G1_mature_COPI_G1 [cytoplasm]

1581. PAS chr1-1 0498 OG M1 GOG G1 mature GLER COPI uncoating and fission Rer1p Ret2p Cop1p Sec27p Sec21p Bet1p
   PAS_chr1-1_0498_OG_M1_GOG_G1_mature_COPI_G1 [cytoplasm] → PAS_chr1-1_0498_mature [endoplasmic reticulum]

1582. PAS_chr1-1_0498_OG_M1_GOG_G1_mature_GLER3_final demand
   PAS_chr1-1_0498_mature [endoplasmic reticulum] → PAS_chr1-1_0498_folding [endoplasmic reticulum membrane]

1583. DEDOLPP_no_2_fwd_complex_formation
   PAS_chr1-1_0498_folding [endoplasmic reticulum membrane] → DEDOLPP_no_2_fwd_complex [cytoplasm]

1584. LPP_PP_no_1_fwd_complex_formation
   PAS_chr1-1_0498_folding [endoplasmic reticulum membrane] → LPP_PP_no_1_fwd_complex [cytoplasm]

1585. DAGPYP_PP_no_1_fwd_complex_formation
   PAS_chr1-1_0498_folding [endoplasmic reticulum membrane] → DAGPYP_PP_no_1_fwd_complex [cytoplasm]

1586. Importing PAS_chr1-3_0024 into m
   PAS_chr1-3_0024_peptide [cytoplasm] → PAS_chr1-3_0024_peptide [mitochondrion]

1587. export PAS_chr1-3_0024 subunit from m
   PAS_chr1-3_0024_subunit [mitochondrion] → PAS_chr1-3_0024_subunit [cytoplasm]

1588. export PAS_chr1-3_0024 subunit from m
   PAS_chr1-3_0024_subunit [mitochondrion] → PAS_chr1-3_0024_subunit [cytoplasm]

1589. Importing PAS_chr1-3_0052 into m
   PAS_chr1-3_0052_peptide [cytoplasm] → PAS_chr1-3_0052_peptide [mitochondrion]

1590. export PAS_chr1-3_0052 subunit from m
   PAS_chr1-3_0052_subunit [mitochondrion] → PAS_chr1-3_0052_subunit [cytoplasm]

1591. export PAS_chr1-3_0052 subunit from m
   PAS_chr1-3_0052_subunit [mitochondrion] → PAS_chr1-3_0052_subunit [cytoplasm]

1592. PAS_chr1-3_0066_Post_translation_PSTA_sec_BIP_NEFS_complex
   21 H2O [cytoplasm] + 21 ATP [cytoplasm] + PAS_chr1-3_0066_translocate_3 [cytoplasm] → 21 H+ [cytoplasm] + 21 Phosphate [cytoplasm] + 21 ADP [cytoplasm] + PAS_chr1-3_0066 [endoplasmic reticulum]

1593. PAS_chr1-3_0066_Signal peptidase
   H2O [cytoplasm] + PAS_chr1-3_0066_translocate_3 [cytoplasm] → PAS_chr1-3_0066 [endoplasmic reticulum] + PAS_chr1-3_0066_sp [endoplasmic reticulum]

1594. PAS_chr1-3_0066_export sp to cytosol
   PAS_chr1-3_0066_sp [endoplasmic reticulum] → PAS_chr1-3_0066_sp [cytoplasm]

1595. PAS chr1-3 0066 M9 ERADM sec Sbh1p Sss1p Ssh1p Cdc48p Ubx2p Ufd1p Npl4p complex
   8 Ubiquitin_for_Transfer [cytoplasm] + PAS_chr1-3_0066_M9_misf_G5 [endoplasmic reticulum] → 8 Ubiquitin [cytoplasm] + PAS_chr1-3_0066_M9_misf_G6 [cytoplasm]

1596. PAS chr1-3 0066 M9 ERAD sec Dsk2p Rad23p Png1p Uba1p complex
   PAS_chr1-3_0066_M9_misf_G6 [cytoplasm] → 4 N-Acetyl-D-glucosamine 1-phosphate [cytoplasm] + 14 D-Mannose [endoplasmic reticulum] + PAS_chr1-3_0066_misfolding [cytoplasm]

1597. PAS_chr1-3_0066_M8_COPII_common_ERGLA_Sec12p_Sar1p_Sec23p_Sec24p_Erv29p COPII formation
   PAS_chr1-3_0066_M8_COP_coated [endoplasmic reticulum] → PAS_chr1-3_0066_M8_COP_coated [cytoplasm]

1598. PAS_chr1-3_0066_M8_COPII_common_ERGLA_Ypt1p_Uso1p_bug1p_Bet3p_Bet5p_Trs20p_Trs23p_Trs31p_Trs33p COPII fusion
   H2O [cytoplasm] + GTP [cytoplasm] + PAS_chr1-3_0066_M8_COP_coated [cytoplasm] → H+ [cytoplasm] + Phosphate [cytoplasm] + GDP [cytoplasm] + PAS_chr1-3_0066_M8 [Golgi]

1599. PAS chr1-3 0066 M8 GNG G4 mature GLER COPI formation Arf1p Gea2p Rer1p Erd2p Cop1p Sec26p Sec27p Sec21p Ret2p Sec28p Ret3p
   2 H2O [cytoplasm] + 2 GTP [cytoplasm] + PAS_chr1-3_0066_M8_GNG_G4_mature [Golgi] → 2 H+ [cytoplasm] + 2 Phosphate [cytoplasm] + 2 GDP [cytoplasm] + PAS_chr1-3_0066_M8_GNG_G4_mature_COPI_G1 [cytoplasm]

1600. PAS chr1-3 0066 M8 GNG G4 mature GLER COPI uncoating and fission Rer1p Ret2p Cop1p Sec27p Sec21p Bet1p
   PAS_chr1-3_0066_M8_GNG_G4_mature_COPI_G1 [cytoplasm] → PAS_chr1-3_0066_mature [endoplasmic reticulum]

1601. PAS_chr1-3_0066_M8_GNG_G4_mature_GLER3_final demand
   PAS_chr1-3_0066_mature [endoplasmic reticulum] → PAS_chr1-3_0066_folding [endoplasmic reticulum membrane]

1602. Importing PAS_chr1-3_0070 into m
   PAS_chr1-3_0070_peptide [cytoplasm] → PAS_chr1-3_0070_peptide [mitochondrion]

1603. export PAS_chr1-3_0070 subunit from m
   PAS_chr1-3_0070_subunit [mitochondrion] → PAS_chr1-3_0070_subunit [cytoplasm]

1604. export PAS_chr1-3_0070 subunit from m
   PAS_chr1-3_0070_subunit [mitochondrion] → PAS_chr1-3_0070_subunit [cytoplasm]

1605. PAS_chr1-3_0081_Post_translation_PSTA_sec_BIP_NEFS_complex
   17 H2O [cytoplasm] + 17 ATP [cytoplasm] + PAS_chr1-3_0081_translocate_3 [cytoplasm] → 17 H+ [cytoplasm] + 17 Phosphate [cytoplasm] + 17 ADP [cytoplasm] + PAS_chr1-3_0081 [endoplasmic reticulum]

1606. PAS_chr1-3_0081_Signal peptidase
   H2O [cytoplasm] + PAS_chr1-3_0081_translocate_3 [cytoplasm] → PAS_chr1-3_0081 [endoplasmic reticulum] + PAS_chr1-3_0081_sp [endoplasmic reticulum]

1607. PAS_chr1-3_0081_export sp to cytosol
   PAS_chr1-3_0081_sp [endoplasmic reticulum] → PAS_chr1-3_0081_sp [cytoplasm]

1608. PAS_chr1-3_0081_ERADM_sec_Sbh1p_Sss1p_Ssh1p_Cdc48p_Ubx2p_Ufd1p_Npl4p_complex
   8 Ubiquitin_for_Transfer [cytoplasm] + PAS_chr1-3_0081_misf_G5 [endoplasmic reticulum] → 8 Ubiquitin [cytoplasm] + PAS_chr1-3_0081_misf_G6 [cytoplasm]

1609. PAS_chr1-3_0081_COPII_common_ERGLA_Sec12p_Sar1p_Sec23p_Sec24p_Erv29p COPII formation
   PAS_chr1-3_0081_COP_coated [endoplasmic reticulum] → PAS_chr1-3_0081_COP_coated [cytoplasm]

1610. PAS_chr1-3_0081_COPII_common_ERGLA_Ypt1p_Uso1p_bug1p_Bet3p_Bet5p_Trs20p_Trs23p_Trs31p_Trs33p COPII fusion
   H2O [cytoplasm] + GTP [cytoplasm] + PAS_chr1-3_0081_COP_coated [cytoplasm] → H+ [cytoplasm] + Phosphate [cytoplasm] + GDP [cytoplasm] + PAS_chr1-3_0081 [Golgi]

1611. PAS chr1-3 0081 mature GLER COPI formation Arf1p Gea2p Rer1p Erd2p Cop1p Sec26p Sec27p Sec21p Ret2p Sec28p Ret3p
   2 H2O [cytoplasm] + 2 GTP [cytoplasm] + PAS_chr1-3_0081_mature [Golgi] → 2 H+ [cytoplasm] + 2 Phosphate [cytoplasm] + 2 GDP [cytoplasm] + PAS_chr1-3_0081_mature_COPI_G1 [cytoplasm]

1612. PAS chr1-3 0081 mature GLER COPI uncoating and fission Rer1p Ret2p Cop1p Sec27p Sec21p Bet1p
   PAS_chr1-3_0081_mature_COPI_G1 [cytoplasm] → PAS_chr1-3_0081_mature [endoplasmic reticulum]

1613. PAS_chr1-3_0081_mature_GLER3_final demand
   PAS_chr1-3_0081_mature [endoplasmic reticulum] → PAS_chr1-3_0081_folding [endoplasmic reticulum membrane]

1614. GAT2_PP_no_1_fwd_complex_formation
   PAS_chr1-3_0081_folding [endoplasmic reticulum membrane] → GAT2_PP_no_1_fwd_complex [cytoplasm]

1615. GAT1_PP_no_1_fwd_complex_formation
   PAS_chr1-3_0081_folding [endoplasmic reticulum membrane] → GAT1_PP_no_1_fwd_complex [cytoplasm]

1616. Importing PAS_chr1-3_0083 into n
   PAS_chr1-3_0083_peptide [cytoplasm] → PAS_chr1-3_0083_peptide [nucleus]

1617. export PAS_chr1-3_0083 subunit from n
   PAS_chr1-3_0083_subunit [nucleus] → PAS_chr1-3_0083_subunit [cytoplasm]

1618. export PAS_chr1-3_0083 subunit from n
   PAS_chr1-3_0083_subunit [nucleus] → PAS_chr1-3_0083_subunit [cytoplasm]

1619. Importing PAS_chr1-3_0094 into m
   PAS_chr1-3_0094_peptide [cytoplasm] → PAS_chr1-3_0094_peptide [mitochondrion]

1620. export PAS_chr1-3_0094 subunit from m
   PAS_chr1-3_0094_subunit [mitochondrion] → PAS_chr1-3_0094_subunit [cytoplasm]

1621. export PAS_chr1-3_0094 subunit from m
   PAS_chr1-3_0094_subunit [mitochondrion] → PAS_chr1-3_0094_subunit [cytoplasm]

1622. Importing PAS_chr1-3_0104 into m
   PAS_chr1-3_0104_peptide [cytoplasm] → PAS_chr1-3_0104_peptide [mitochondrion]

1623. export PAS_chr1-3_0104 subunit from m
   PAS_chr1-3_0104_subunit [mitochondrion] → PAS_chr1-3_0104_subunit [cytoplasm]

1624. export PAS_chr1-3_0104 subunit from m
   PAS_chr1-3_0104_subunit [mitochondrion] → PAS_chr1-3_0104_subunit [cytoplasm]

1625. PAS_chr1-3_0117_Post_translation_PSTA_sec_BIP_NEFS_complex
   2 H2O [cytoplasm] + 2 ATP [cytoplasm] + PAS_chr1-3_0117_translocate_3 [cytoplasm] → 2 H+ [cytoplasm] + 2 Phosphate [cytoplasm] + 2 ADP [cytoplasm] + PAS_chr1-3_0117 [endoplasmic reticulum]

1626. PAS_chr1-3_0117_Signal peptidase
   H2O [cytoplasm] + PAS_chr1-3_0117_translocate_3 [cytoplasm] → PAS_chr1-3_0117 [endoplasmic reticulum] + PAS_chr1-3_0117_sp [endoplasmic reticulum]

1627. PAS_chr1-3_0117_export sp to cytosol
   PAS_chr1-3_0117_sp [endoplasmic reticulum] → PAS_chr1-3_0117_sp [cytoplasm]

1628. PAS_chr1-3_0117_Survaliancecplx formation of misfoled protein_Yos9p_Hrd1p_Hrd3p
   8 Ubiquitin_for_Transfer [cytoplasm] + PAS_chr1-3_0117_misf_G5 [endoplasmic reticulum] → 8 Ubiquitin [cytoplasm] + PAS_chr1-3_0117_misf_G6 [cytoplasm]

1629. PAS_chr1-3_0117_COPII_common_ERGLA_Sec12p_Sar1p_Sec23p_Sec24p_Erv29p COPII formation
   PAS_chr1-3_0117_COP_coated [endoplasmic reticulum] → PAS_chr1-3_0117_COP_coated [cytoplasm]

1630. PAS_chr1-3_0117_COPII_common_ERGLA_Ypt1p_Uso1p_bug1p_Bet3p_Bet5p_Trs20p_Trs23p_Trs31p_Trs33p COPII fusion
   H2O [cytoplasm] + GTP [cytoplasm] + PAS_chr1-3_0117_COP_coated [cytoplasm] → H+ [cytoplasm] + Phosphate [cytoplasm] + GDP [cytoplasm] + PAS_chr1-3_0117 [Golgi]

1631. PAS chr1-3 0117 mature transportFromGolgiToOthercompartment
   PAS_chr1-3_0117_mature [Golgi] → PAS_chr1-3_0117_folding [mitochondrion]

1632. PAS_chr1-3_0138_Post_translation_PSTA_sec_BIP_NEFS_complex
   10 H2O [cytoplasm] + 10 ATP [cytoplasm] + PAS_chr1-3_0138_translocate_3 [cytoplasm] → 10 H+ [cytoplasm] + 10 Phosphate [cytoplasm] + 10 ADP [cytoplasm] + PAS_chr1-3_0138 [endoplasmic reticulum]

1633. PAS_chr1-3_0138_Signal peptidase
   H2O [cytoplasm] + PAS_chr1-3_0138_translocate_3 [cytoplasm] → PAS_chr1-3_0138 [endoplasmic reticulum] + PAS_chr1-3_0138_sp [endoplasmic reticulum]

1634. PAS_chr1-3_0138_export sp to cytosol
   PAS_chr1-3_0138_sp [endoplasmic reticulum] → PAS_chr1-3_0138_sp [cytoplasm]

1635. PAS_chr1-3_0138_M9_Survaliancecplx formation of misfoled protein_Yos9p_Hrd1p_Hrd3p
   8 Ubiquitin_for_Transfer [cytoplasm] + PAS_chr1-3_0138_M9_misf_G5 [endoplasmic reticulum] → 8 Ubiquitin [cytoplasm] + PAS_chr1-3_0138_M9_misf_G6 [cytoplasm]

1636. PAS chr1-3 0138 M9 ERAD sec Dsk2p Rad23p Png1p Uba1p complex
   PAS_chr1-3_0138_M9_misf_G6 [cytoplasm] → 4 N-Acetyl-D-glucosamine 1-phosphate [cytoplasm] + 14 D-Mannose [endoplasmic reticulum] + PAS_chr1-3_0138_misfolding [cytoplasm]

1637. PAS_chr1-3_0138_M8_COPII_common_ERGLA_Sec12p_Sar1p_Sec23p_Sec24p_Erv29p COPII formation
   PAS_chr1-3_0138_M8_COP_coated [endoplasmic reticulum] → PAS_chr1-3_0138_M8_COP_coated [cytoplasm]

1638. PAS_chr1-3_0138_M8_COPII_common_ERGLA_Ypt1p_Uso1p_bug1p_Bet3p_Bet5p_Trs20p_Trs23p_Trs31p_Trs33p COPII fusion
   H2O [cytoplasm] + GTP [cytoplasm] + PAS_chr1-3_0138_M8_COP_coated [cytoplasm] → H+ [cytoplasm] + Phosphate [cytoplasm] + GDP [cytoplasm] + PAS_chr1-3_0138_M8 [Golgi]

1639. PAS chr1-3 0138 M8 GNG G4 mature transportFromGolgiToOthercompartment
   PAS_chr1-3_0138_M8_GNG_G4_mature [Golgi] → PAS_chr1-3_0138_folding [Golgi membrane]

1640. OPMT1_no_5_fwd_complex_formation
   PAS_chr1-3_0138_folding [Golgi membrane] → OPMT1_no_5_fwd_complex [cytoplasm]

1641. OPMT2_no_5_fwd_complex_formation
   PAS_chr1-3_0138_folding [Golgi membrane] → OPMT2_no_5_fwd_complex [cytoplasm]

1642. sec_KTR_complex_formation
   PAS_chr1-3_0138_folding [Golgi membrane] + PAS_chr3_0215_folding [Golgi membrane] + PAS_chr3_1162_folding [Golgi membrane] + PAS_chr2-2_0201_folding [Golgi membrane] + PAS_chr1-4_0050_folding [endoplasmic reticulum membrane] + PAS_chr2-2_0105_folding [Golgi] → sec_KTR_complex [Golgi membrane]

1643. PAS_chr1-3_0153_Post_translation_PSTA_sec_BIP_NEFS_complex
   13 H2O [cytoplasm] + 13 ATP [cytoplasm] + PAS_chr1-3_0153_translocate_3 [cytoplasm] → 13 H+ [cytoplasm] + 13 Phosphate [cytoplasm] + 13 ADP [cytoplasm] + PAS_chr1-3_0153 [endoplasmic reticulum]

1644. PAS_chr1-3_0153_Signal peptidase
   H2O [cytoplasm] + PAS_chr1-3_0153_translocate_3 [cytoplasm] → PAS_chr1-3_0153 [endoplasmic reticulum] + PAS_chr1-3_0153_sp [endoplasmic reticulum]

1645. PAS_chr1-3_0153_export sp to cytosol
   PAS_chr1-3_0153_sp [endoplasmic reticulum] → PAS_chr1-3_0153_sp [cytoplasm]

1646. PAS chr1-3 0153 M9 ERADM sec Sbh1p Sss1p Ssh1p Cdc48p Ubx2p Ufd1p Npl4p complex
   8 Ubiquitin_for_Transfer [cytoplasm] + PAS_chr1-3_0153_M9_misf_G5 [endoplasmic reticulum] → 8 Ubiquitin [cytoplasm] + PAS_chr1-3_0153_M9_misf_G6 [cytoplasm]

1647. PAS chr1-3 0153 M9 ERAD sec Dsk2p Rad23p Png1p Uba1p complex
   PAS_chr1-3_0153_M9_misf_G6 [cytoplasm] → 4 N-Acetyl-D-glucosamine 1-phosphate [cytoplasm] + 14 D-Mannose [endoplasmic reticulum] + PAS_chr1-3_0153_misfolding [cytoplasm]

1648. PAS_chr1-3_0153_M8_COPII_common_ERGLA_Sec12p_Sar1p_Sec23p_Sec24p_Erv29p COPII formation
   PAS_chr1-3_0153_M8_COP_coated [endoplasmic reticulum] → PAS_chr1-3_0153_M8_COP_coated [cytoplasm]

1649. PAS_chr1-3_0153_M8_COPII_common_ERGLA_Ypt1p_Uso1p_bug1p_Bet3p_Bet5p_Trs20p_Trs23p_Trs31p_Trs33p COPII fusion
   H2O [cytoplasm] + GTP [cytoplasm] + PAS_chr1-3_0153_M8_COP_coated [cytoplasm] → H+ [cytoplasm] + Phosphate [cytoplasm] + GDP [cytoplasm] + PAS_chr1-3_0153_M8 [Golgi]

1650. PAS chr1-3 0153 M8 GNG G4 mature GLER COPI formation Arf1p Gea2p Rer1p Erd2p Cop1p Sec26p Sec27p Sec21p Ret2p Sec28p Ret3p
   2 H2O [cytoplasm] + 2 GTP [cytoplasm] + PAS_chr1-3_0153_M8_GNG_G4_mature [Golgi] → 2 H+ [cytoplasm] + 2 Phosphate [cytoplasm] + 2 GDP [cytoplasm] + PAS_chr1-3_0153_M8_GNG_G4_mature_COPI_G1 [cytoplasm]

1651. PAS chr1-3 0153 M8 GNG G4 mature GLER COPI uncoating and fission Rer1p Ret2p Cop1p Sec27p Sec21p Bet1p
   PAS_chr1-3_0153_M8_GNG_G4_mature_COPI_G1 [cytoplasm] → PAS_chr1-3_0153_mature [endoplasmic reticulum]

1652. PAS_chr1-3_0153_M8_GNG_G4_mature_GLER3_final demand
   PAS_chr1-3_0153_mature [endoplasmic reticulum] → PAS_chr1-3_0153_folding [endoplasmic reticulum membrane]

1653. ADEt2_no_1_fwd_complex_formation
   PAS_chr1-3_0153_folding [endoplasmic reticulum membrane] → ADEt2_no_1_fwd_complex [cytoplasm]

1654. CSNt2_no_1_fwd_complex_formation
   PAS_chr1-3_0153_folding [endoplasmic reticulum membrane] → CSNt2_no_1_fwd_complex [cytoplasm]

1655. GUAt2r_no_1_fwd_complex_formation
   PAS_chr1-3_0153_folding [endoplasmic reticulum membrane] → GUAt2r_no_1_fwd_complex [cytoplasm]

1656. GUAt2r_no_1_rvs_complex_formation
   PAS_chr1-3_0153_folding [endoplasmic reticulum membrane] → GUAt2r_no_1_rvs_complex [cytoplasm]

1657. PAS_chr1-3_0156_Post_translation_PSTA_sec_BIP_NEFS_complex
   7 H2O [cytoplasm] + 7 ATP [cytoplasm] + PAS_chr1-3_0156_translocate_3 [cytoplasm] → 7 H+ [cytoplasm] + 7 Phosphate [cytoplasm] + 7 ADP [cytoplasm] + PAS_chr1-3_0156 [endoplasmic reticulum]

1658. PAS_chr1-3_0156_Signal peptidase
   H2O [cytoplasm] + PAS_chr1-3_0156_translocate_3 [cytoplasm] → PAS_chr1-3_0156 [endoplasmic reticulum] + PAS_chr1-3_0156_sp [endoplasmic reticulum]

1659. PAS_chr1-3_0156_export sp to cytosol
   PAS_chr1-3_0156_sp [endoplasmic reticulum] → PAS_chr1-3_0156_sp [cytoplasm]

1660. PAS chr1-3 0156 OG M1 M9 ERADM sec Sbh1p Sss1p Ssh1p Cdc48p Ubx2p Ufd1p Npl4p complex
   8 Ubiquitin_for_Transfer [cytoplasm] + PAS_chr1-3_0156_OG_M1_M9_misf_G5 [endoplasmic reticulum] → 8 Ubiquitin [cytoplasm] + PAS_chr1-3_0156_OG_M1_M9_misf_G6 [cytoplasm]

1661. PAS chr1-3 0156 OG M1 M9 ERAD sec Dsk2p Rad23p Png1p Uba1p complex
   PAS_chr1-3_0156_OG_M1_M9_misf_G6 [cytoplasm] → 2 N-Acetyl-D-glucosamine 1-phosphate [cytoplasm] + 9 D-Mannose [endoplasmic reticulum] + PAS_chr1-3_0156_misfolding [cytoplasm]

1662. PAS_chr1-3_0156_OG_M1_M8_COPII_common_ERGLA_Sec12p_Sar1p_Sec23p_Sec24p_Erv29p COPII formation
   PAS_chr1-3_0156_OG_M1_M8_COP_coated [endoplasmic reticulum] → PAS_chr1-3_0156_OG_M1_M8_COP_coated [cytoplasm]

1663. PAS_chr1-3_0156_OG_M1_M8_COPII_common_ERGLA_Ypt1p_Uso1p_bug1p_Bet3p_Bet5p_Trs20p_Trs23p_Trs31p_Trs33p COPII fusion
   H2O [cytoplasm] + GTP [cytoplasm] + PAS_chr1-3_0156_OG_M1_M8_COP_coated [cytoplasm] → H+ [cytoplasm] + Phosphate [cytoplasm] + GDP [cytoplasm] + PAS_chr1-3_0156_OG_M1_M8 [Golgi]

1664. PAS chr1-3 0156 OG M1 M8 GNG G4 GOG G1 mature GLER COPI formation Arf1p Gea2p Rer1p Erd2p Cop1p Sec26p Sec27p Sec21p Ret2p Sec28p Ret3p
   2 H2O [cytoplasm] + 2 GTP [cytoplasm] + PAS_chr1-3_0156_OG_M1_M8_GNG_G4_GOG_G1_mature [Golgi] → 2 H+ [cytoplasm] + 2 Phosphate [cytoplasm] + 2 GDP [cytoplasm] + PAS_chr1-3_0156_OG_M1_M8_GNG_G4_GOG_G1_mature_COPI_G1 [cytoplasm]

1665. PAS chr1-3 0156 OG M1 M8 GNG G4 GOG G1 mature GLER COPI uncoating and fission Rer1p Ret2p Cop1p Sec27p Sec21p Bet1p
   PAS_chr1-3_0156_OG_M1_M8_GNG_G4_GOG_G1_mature_COPI_G1 [cytoplasm] → PAS_chr1-3_0156_mature [endoplasmic reticulum]

1666. PAS_chr1-3_0156_OG_M1_M8_GNG_G4_GOG_G1_mature_GLER3_final demand
   PAS_chr1-3_0156_mature [endoplasmic reticulum] → PAS_chr1-3_0156_folding [endoplasmic reticulum membrane]

1667. AGAT_PP_no_1_fwd_complex_formation
   PAS_chr1-3_0156_folding [endoplasmic reticulum membrane] → AGAT_PP_no_1_fwd_complex [cytoplasm]

1668. Importing PAS_chr1-3_0185 into m
   PAS_chr1-3_0185_peptide [cytoplasm] → PAS_chr1-3_0185_peptide [mitochondrion]

1669. export PAS_chr1-3_0185 subunit from m
   PAS_chr1-3_0185_subunit [mitochondrion] → PAS_chr1-3_0185_subunit [cytoplasm]

1670. export PAS_chr1-3_0185 subunit from m
   PAS_chr1-3_0185_subunit [mitochondrion] → PAS_chr1-3_0185_subunit [cytoplasm]

1671. Importing PAS_chr1-3_0190 into m
   PAS_chr1-3_0190_peptide [cytoplasm] → PAS_chr1-3_0190_peptide [mitochondrion]

1672. export PAS_chr1-3_0190 subunit from m
   PAS_chr1-3_0190_subunit [mitochondrion] → PAS_chr1-3_0190_subunit [cytoplasm]

1673. export PAS_chr1-3_0190 subunit from m
   PAS_chr1-3_0190_subunit [mitochondrion] → PAS_chr1-3_0190_subunit [cytoplasm]

1674. Importing PAS_chr1-3_0194 into m
   PAS_chr1-3_0194_peptide [cytoplasm] → PAS_chr1-3_0194_peptide [mitochondrion]

1675. export PAS_chr1-3_0194 subunit from m
   PAS_chr1-3_0194_subunit [mitochondrion] → PAS_chr1-3_0194_subunit [cytoplasm]

1676. export PAS_chr1-3_0194 subunit from m
   PAS_chr1-3_0194_subunit [mitochondrion] → PAS_chr1-3_0194_subunit [cytoplasm]

1677. Importing PAS_chr1-3_0206 into vm
   PAS_chr1-3_0206_peptide [cytoplasm] → PAS_chr1-3_0206_peptide [vacuolar membrane]

1678. export PAS_chr1-3_0206 subunit from vm
   PAS_chr1-3_0206_subunit [vacuolar membrane] → PAS_chr1-3_0206_subunit [cytoplasm]

1679. export PAS_chr1-3_0206 subunit from vm
   PAS_chr1-3_0206_subunit [vacuolar membrane] → PAS_chr1-3_0206_subunit [cytoplasm]

1680. Importing PAS_chr1-3_0210 into m
   PAS_chr1-3_0210_peptide [cytoplasm] → PAS_chr1-3_0210_peptide [mitochondrion]

1681. export PAS_chr1-3_0210 subunit from m
   PAS_chr1-3_0210_subunit [mitochondrion] → PAS_chr1-3_0210_subunit [cytoplasm]

1682. export PAS_chr1-3_0210 subunit from m
   PAS_chr1-3_0210_subunit [mitochondrion] → PAS_chr1-3_0210_subunit [cytoplasm]

1683. PAS_chr1-3_0212 Signal peptidase
   H2O [cytoplasm] + PAS_chr1-3_0212_translocate_3 [cytoplasm] → PAS_chr1-3_0212 [endoplasmic reticulum] + PAS_chr1-3_0212_sp [endoplasmic reticulum]

1684. PAS_chr1-3_0212_export sp to cytosol
   PAS_chr1-3_0212_sp [endoplasmic reticulum] → PAS_chr1-3_0212_sp [cytoplasm]

1685. PAS chr1-3 0212 OG M1 ERADM sec Sbh1p Sss1p Ssh1p Cdc48p Ubx2p Ufd1p Npl4p complex
   8 Ubiquitin_for_Transfer [cytoplasm] + PAS_chr1-3_0212_OG_M1_misf_G5 [endoplasmic reticulum] → 8 Ubiquitin [cytoplasm] + PAS_chr1-3_0212_OG_M1_misf_G6 [cytoplasm]

1686. PAS chr1-3 0212 OG M1 ERAD sec Dsk2p Rad23p Png1p Uba1p complex
   PAS_chr1-3_0212_OG_M1_misf_G6 [cytoplasm] → D-Mannose [endoplasmic reticulum] + PAS_chr1-3_0212_misfolding [cytoplasm]

1687. PAS_chr1-3_0212_OG_M1_COPII_common_ERGLA_Sec12p_Sar1p_Sec23p_Sec24p_Erv29p COPII formation
   PAS_chr1-3_0212_OG_M1_COP_coated [endoplasmic reticulum] → PAS_chr1-3_0212_OG_M1_COP_coated [cytoplasm]

1688. PAS_chr1-3_0212_OG_M1_COPII_common_ERGLA_Ypt1p_Uso1p_bug1p_Bet3p_Bet5p_Trs20p_Trs23p_Trs31p_Trs33p COPII fusion
   H2O [cytoplasm] + GTP [cytoplasm] + PAS_chr1-3_0212_OG_M1_COP_coated [cytoplasm] → H+ [cytoplasm] + Phosphate [cytoplasm] + GDP [cytoplasm] + PAS_chr1-3_0212_OG_M1 [Golgi]

1689. PAS chr1-3 0212 OG M1 GOG G1 mature GLER COPI formation Arf1p Gea2p Rer1p Erd2p Cop1p Sec26p Sec27p Sec21p Ret2p Sec28p Ret3p
   2 H2O [cytoplasm] + 2 GTP [cytoplasm] + PAS_chr1-3_0212_OG_M1_GOG_G1_mature [Golgi] → 2 H+ [cytoplasm] + 2 Phosphate [cytoplasm] + 2 GDP [cytoplasm] + PAS_chr1-3_0212_OG_M1_GOG_G1_mature_COPI_G1 [cytoplasm]

1690. PAS chr1-3 0212 OG M1 GOG G1 mature GLER COPI uncoating and fission Rer1p Ret2p Cop1p Sec27p Sec21p Bet1p
   PAS_chr1-3_0212_OG_M1_GOG_G1_mature_COPI_G1 [cytoplasm] → PAS_chr1-3_0212_mature [endoplasmic reticulum]

1691. PAS_chr1-3_0212_OG_M1_GOG_G1_mature_GLER3_final demand
   PAS_chr1-3_0212_mature [endoplasmic reticulum] → PAS_chr1-3_0212_folding [endoplasmic reticulum membrane]

1692. LNS14DM_no_2_fwd_complex_formation
   PAS_chr1-3_0212_folding [endoplasmic reticulum membrane] → LNS14DM_no_2_fwd_complex [cytoplasm]

1693. PAS_chr1-3_0218_Post_translation_PSTA_sec_BIP_NEFS_complex
   9 H2O [cytoplasm] + 9 ATP [cytoplasm] + PAS_chr1-3_0218_translocate_3 [cytoplasm] → 9 H+ [cytoplasm] + 9 Phosphate [cytoplasm] + 9 ADP [cytoplasm] + PAS_chr1-3_0218 [endoplasmic reticulum]

1694. PAS_chr1-3_0218_Signal peptidase
   H2O [cytoplasm] + PAS_chr1-3_0218_translocate_3 [cytoplasm] → PAS_chr1-3_0218 [endoplasmic reticulum] + PAS_chr1-3_0218_sp [endoplasmic reticulum]

1695. PAS_chr1-3_0218_export sp to cytosol
   PAS_chr1-3_0218_sp [endoplasmic reticulum] → PAS_chr1-3_0218_sp [cytoplasm]

1696. PAS_chr1-3_0218_ERADM_sec_Sbh1p_Sss1p_Ssh1p_Cdc48p_Ubx2p_Ufd1p_Npl4p_complex
   8 Ubiquitin_for_Transfer [cytoplasm] + PAS_chr1-3_0218_misf_G5 [endoplasmic reticulum] → 8 Ubiquitin [cytoplasm] + PAS_chr1-3_0218_misf_G6 [cytoplasm]

1697. PAS_chr1-3_0218_COPII_common_ERGLA_Sec12p_Sar1p_Sec23p_Sec24p_Erv29p COPII formation
   PAS_chr1-3_0218_COP_coated [endoplasmic reticulum] → PAS_chr1-3_0218_COP_coated [cytoplasm]

1698. PAS_chr1-3_0218_COPII_common_ERGLA_Ypt1p_Uso1p_bug1p_Bet3p_Bet5p_Trs20p_Trs23p_Trs31p_Trs33p COPII fusion
   H2O [cytoplasm] + GTP [cytoplasm] + PAS_chr1-3_0218_COP_coated [cytoplasm] → H+ [cytoplasm] + Phosphate [cytoplasm] + GDP [cytoplasm] + PAS_chr1-3_0218 [Golgi]

1699. PAS chr1-3 0218 mature GLER COPI formation Arf1p Gea2p Rer1p Erd2p Cop1p Sec26p Sec27p Sec21p Ret2p Sec28p Ret3p
   2 H2O [cytoplasm] + 2 GTP [cytoplasm] + PAS_chr1-3_0218_mature [Golgi] → 2 H+ [cytoplasm] + 2 Phosphate [cytoplasm] + 2 GDP [cytoplasm] + PAS_chr1-3_0218_mature_COPI_G1 [cytoplasm]

1700. PAS chr1-3 0218 mature GLER COPI uncoating and fission Rer1p Ret2p Cop1p Sec27p Sec21p Bet1p
   PAS_chr1-3_0218_mature_COPI_G1 [cytoplasm] → PAS_chr1-3_0218_mature [endoplasmic reticulum]

1701. PAS_chr1-3_0218_mature_GLER3_final demand
   PAS_chr1-3_0218_mature [endoplasmic reticulum] → PAS_chr1-3_0218_folding [endoplasmic reticulum membrane]

1702. MIPCS124_SC_no_1_fwd_complex_formation
   PAS_chr1-3_0218_folding [endoplasmic reticulum membrane] → MIPCS124_SC_no_1_fwd_complex [cytoplasm]

1703. MIPCS126_SC_no_1_fwd_complex_formation
   PAS_chr1-3_0218_folding [endoplasmic reticulum membrane] → MIPCS126_SC_no_1_fwd_complex [cytoplasm]

1704. MIPCS224_SC_no_1_fwd_complex_formation
   PAS_chr1-3_0218_folding [endoplasmic reticulum membrane] → MIPCS224_SC_no_1_fwd_complex [cytoplasm]

1705. MIPCS226_SC_no_1_fwd_complex_formation
   PAS_chr1-3_0218_folding [endoplasmic reticulum membrane] → MIPCS226_SC_no_1_fwd_complex [cytoplasm]

1706. MIPCS324_SC_no_1_fwd_complex_formation
   PAS_chr1-3_0218_folding [endoplasmic reticulum membrane] → MIPCS324_SC_no_1_fwd_complex [cytoplasm]

1707. MIPCS326_SC_no_1_fwd_complex_formation
   PAS_chr1-3_0218_folding [endoplasmic reticulum membrane] → MIPCS326_SC_no_1_fwd_complex [cytoplasm]

1708. MIPCS424_SC_no_1_fwd_complex_formation
   PAS_chr1-3_0218_folding [endoplasmic reticulum membrane] → MIPCS424_SC_no_1_fwd_complex [cytoplasm]

1709. MIPCS426_SC_no_1_fwd_complex_formation
   PAS_chr1-3_0218_folding [endoplasmic reticulum membrane] → MIPCS426_SC_no_1_fwd_complex [cytoplasm]

1710. Importing PAS_chr1-3_0220 into m
   PAS_chr1-3_0220_peptide [cytoplasm] → PAS_chr1-3_0220_peptide [mitochondrion]

1711. export PAS_chr1-3_0220 subunit from m
   PAS_chr1-3_0220_subunit [mitochondrion] → PAS_chr1-3_0220_subunit [cytoplasm]

1712. export PAS_chr1-3_0220 subunit from m
   PAS_chr1-3_0220_subunit [mitochondrion] → PAS_chr1-3_0220_subunit [cytoplasm]

1713. PAS_chr1-3_0225_Post_translation_PSTA_sec_BIP_NEFS_complex
   43 H2O [cytoplasm] + 43 ATP [cytoplasm] + PAS_chr1-3_0225_translocate_3 [cytoplasm] → 43 H+ [cytoplasm] + 43 Phosphate [cytoplasm] + 43 ADP [cytoplasm] + PAS_chr1-3_0225 [endoplasmic reticulum]

1714. PAS_chr1-3_0225_Signal peptidase
   H2O [cytoplasm] + PAS_chr1-3_0225_translocate_3 [cytoplasm] → PAS_chr1-3_0225 [endoplasmic reticulum] + PAS_chr1-3_0225_sp [endoplasmic reticulum]

1715. PAS_chr1-3_0225_export sp to cytosol
   PAS_chr1-3_0225_sp [endoplasmic reticulum] → PAS_chr1-3_0225_sp [cytoplasm]

1716. PAS chr1-3 0225 OG M1 M9 ERADM sec Sbh1p Sss1p Ssh1p Cdc48p Ubx2p Ufd1p Npl4p complex
   8 Ubiquitin_for_Transfer [cytoplasm] + PAS_chr1-3_0225_OG_M1_M9_misf_G5 [endoplasmic reticulum] → 8 Ubiquitin [cytoplasm] + PAS_chr1-3_0225_OG_M1_M9_misf_G6 [cytoplasm]

1717. PAS chr1-3 0225 OG M1 M9 ERAD sec Dsk2p Rad23p Png1p Uba1p complex
   PAS_chr1-3_0225_OG_M1_M9_misf_G6 [cytoplasm] → 2 N-Acetyl-D-glucosamine 1-phosphate [cytoplasm] + 8 D-Mannose [endoplasmic reticulum] + PAS_chr1-3_0225_misfolding [cytoplasm]

1718. PAS_chr1-3_0225_OG_M1_M8_COPII_common_ERGLA_Sec12p_Sar1p_Sec23p_Sec24p_Erv29p COPII formation
   PAS_chr1-3_0225_OG_M1_M8_COP_coated [endoplasmic reticulum] → PAS_chr1-3_0225_OG_M1_M8_COP_coated [cytoplasm]

1719. PAS_chr1-3_0225_OG_M1_M8_COPII_common_ERGLA_Ypt1p_Uso1p_bug1p_Bet3p_Bet5p_Trs20p_Trs23p_Trs31p_Trs33p COPII fusion
   H2O [cytoplasm] + GTP [cytoplasm] + PAS_chr1-3_0225_OG_M1_M8_COP_coated [cytoplasm] → H+ [cytoplasm] + Phosphate [cytoplasm] + GDP [cytoplasm] + PAS_chr1-3_0225_OG_M1_M8 [Golgi]

1720. PAS chr1-3 0225 OG M1 M8 GNG G4 GOG G1 mature GLER COPI formation Arf1p Gea2p Rer1p Erd2p Cop1p Sec26p Sec27p Sec21p Ret2p Sec28p Ret3p
   2 H2O [cytoplasm] + 2 GTP [cytoplasm] + PAS_chr1-3_0225_OG_M1_M8_GNG_G4_GOG_G1_mature [Golgi] → 2 H+ [cytoplasm] + 2 Phosphate [cytoplasm] + 2 GDP [cytoplasm] + PAS_chr1-3_0225_OG_M1_M8_GNG_G4_GOG_G1_mature_COPI_G1 [cytoplasm]

1721. PAS chr1-3 0225 OG M1 M8 GNG G4 GOG G1 mature GLER COPI uncoating and fission Rer1p Ret2p Cop1p Sec27p Sec21p Bet1p
   PAS_chr1-3_0225_OG_M1_M8_GNG_G4_GOG_G1_mature_COPI_G1 [cytoplasm] → PAS_chr1-3_0225_mature [endoplasmic reticulum]

1722. PAS_chr1-3_0225_OG_M1_M8_GNG_G4_GOG_G1_mature_GLER3_final demand
   PAS_chr1-3_0225_mature [endoplasmic reticulum] → PAS_chr1-3_0225_folding [endoplasmic reticulum membrane]

1723. 13GS_no_2_fwd_complex_formation
   PAS_chr1-3_0225_folding [endoplasmic reticulum membrane] + PAS_chr3_0602_folding [endoplasmic reticulum membrane] → 13GS_no_2_fwd_complex [cytoplasm]

1724. PAS_chr1-3_0226 Signal peptidase
   H2O [cytoplasm] + PAS_chr1-3_0226_translocate_3 [cytoplasm] → PAS_chr1-3_0226 [endoplasmic reticulum] + PAS_chr1-3_0226_sp [endoplasmic reticulum]

1725. PAS_chr1-3_0226_export sp to cytosol
   PAS_chr1-3_0226_sp [endoplasmic reticulum] → PAS_chr1-3_0226_sp [cytoplasm]

1726. PAS_chr1-3_0226_GPI_G6_M9_Survaliancecplx formation of misfoled protein_Yos9p_Hrd1p_Hrd3p
   8 Ubiquitin_for_Transfer [cytoplasm] + PAS_chr1-3_0226_GPI_G6_M9_misf_G5 [endoplasmic reticulum] → 8 Ubiquitin [cytoplasm] + PAS_chr1-3_0226_GPI_G6_M9_misf_G6 [cytoplasm]

Subsystem: Transport